Path2Models BMID000000140424: Tetracycline biosynthesis
Organism: Synechococcus sp. (strain JA-2-3B'a(2-13))
1 reaction and 4 genes.
The model assigns no subsystems; reactions are grouped by the KEGG pathway of their KEGG reaction, so a group may be only a fragment of its pathway. Arrows are two-way because the pipeline did not curate directions.

1. Acetyl-CoA:carbon-dioxide ligase (ADP-forming), EC 6.4.1.2
   H(+) + malonyl-CoA(5-) + ADP + phosphate <=> acetyl-CoA(4-) + ATP + bicarbonate  (intracellular)
   Genes: CYB_0436 or CYB_1391 or CYB_2665 or CYB_2755
   KEGG R00742

Genes: CYB_0436, CYB_1391, CYB_2665, CYB_2755